Arginine and proline metabolism in Pyrococcus kodakaraensis (strain ATCC BAA-918 / JCM 12380 / KOD1)
Subsystem of Path2Models BMID000000140916, a genome-scale metabolic model of Pyrococcus kodakaraensis (strain ATCC BAA-918 / JCM 12380 / KOD1). It holds 36 reactions and 47 genes.
The model assigns no subsystems; reactions are grouped by the KEGG pathway of their KEGG reaction, so a group may be only a fragment of its pathway. Arrows are two-way because the pipeline did not curate directions.

1. L-Glutamate:ammonia ligase (ADP-forming) (MNXR32767_i), EC 6.3.1.2
   H(+) + L-glutamine zwitterion + ADP + phosphate ⇌ NH4(+) + ATP + L-glutamate  (intracellular)
   Genes: glnA [TK1796] or MetaCyc_GH72_1833_MONOMER

2. L-glutamate:NAD+ oxidoreductase (deaminating) (MNXR32818_i), EC 1.4.1.2, 1.4.1.3, 1.4.1.4
   H2O + NAD(+) + L-glutamate ⇌ H(+) + NADH(2-) + NH4(+) + 2-oxoglutarate  (intracellular)
   Genes: gdhA [TK1431] or TK_RS01280 [TK0260] or TK_RS03320 [TK0672] or gltA [TK1325] or gltA [TK1684] or TK_RS10395 [TK2074] or TK_RS11425 [TK2268] or MetaCyc_GH72_1456_MONOMER

3. L-Glutamate:NADP+ oxidoreductase (deaminating) (MNXR33333_i), EC 1.4.1.13, 1.4.1.2, 1.4.1.3, 1.4.1.4
   H2O + NADP(+) + L-glutamate ⇌ H(+) + NH4(+) + 2-oxoglutarate + NADPH  (intracellular)
   Genes: gdhA [TK1431] or TK_RS01280 [TK0260] or TK_RS03320 [TK0672] or gltA [TK1325] or gltA [TK1684] or TK_RS10395 [TK2074] or TK_RS11425 [TK2268] or MetaCyc_GH72_683_MONOMER or MetaCyc_GH72_1456_MONOMER or MetaCyc_GH72_2116_MONOMER

4. N2-Acetyl-L-ornithine:2-oxoglutarate aminotransferase (MNXR30610_i), EC 2.6.1.11
   2-oxoglutarate + N(2)-acetyl-L-ornithine zwitterion ⇌ 2-acetamido-5-oxopentanoate + L-glutamate  (intracellular)
   Genes: TK_RS01345 [TK0275] or MetaCyc_GH72_277_MONOMER

5. N-acetyl-L-glutamate-5-semialdehyde:NADP+ 5-oxidoreductase (phosphrylating) (MNXR571_i), EC 1.2.1.38
   H(+) + N-acetyl-L-gamma-glutamyl phosphate(3-) + NADPH ⇌ 2-acetamido-5-oxopentanoate + NADP(+) + phosphate  (intracellular)
   Genes: argC [TK0277] or MetaCyc_GH72_279_MONOMER

6. L-Proline:NADP+ 5-oxidoreductase (MNXR55820_i), EC 1.5.1.2
   2 H(+) + (S)-1-pyrroline-5-carboxylate + NADPH ⇌ L-proline + NADP(+)  (intracellular)
   Genes: TK0272 or TK0273

7. trans-4-Hydroxy-L-proline:NADP+ 5-oxidoreductase (MNXR3012_i), EC 1.5.1.12, 1.5.1.2
   H(+) + H(+) + NADPH + 1-pyrroline-3-hydroxy-5-carboxylate ⇌ NADP(+) + trans-4-hydroxy-L-proline zwitterion  (intracellular)
   Genes: TK0272 or TK0273

8. trans-4-Hydroxy-L-proline:NAD+ 5-oxidoreductase (MNXR3011_i), EC 1.5.1.12, 1.5.1.2
   H(+) + H(+) + NADH(2-) + 1-pyrroline-3-hydroxy-5-carboxylate ⇌ NAD(+) + trans-4-hydroxy-L-proline zwitterion  (intracellular)
   Genes: TK0272 or TK0273

9. trans-4-Hydroxy-L-proline:(acceptor) oxidoreductase (MNXR59472_i), EC 1.5.-.-, 1.5.1.12, 1.5.99.8
   H(+) + FADH2 + 1-pyrroline-3-hydroxy-5-carboxylate ⇌ trans-4-hydroxy-L-proline zwitterion + FAD  (intracellular)
   Genes: TK0272 or TK0273

10. L-Proline:NAD+ 5-oxidoreductase (MNXR4062_i), EC 1.5.1.2, 1.5.99.8
   H(+) + H(+) + NADH(2-) + (S)-1-pyrroline-5-carboxylate ⇌ L-proline + NAD(+)  (intracellular)
   Genes: TK0272 or TK0273

11. (S)-1-pyrroline-5-carboxylate:NAD+ oxidoreductase (MNXR32068_i), EC 1.5.1.-, 1.5.1.12
   2 H2O + (S)-1-pyrroline-5-carboxylate + NAD(+) ⇌ H(+) + NADH(2-) + L-glutamate  (intracellular)

12. L-erythro-4-hydroxyglutamate:2-oxoglutarate aminotransferase (MNXR59766_i), EC 2.6.1.1, 2.6.1.23
   2-oxoglutarate + 4-hydroxy-L-glutamate(1-) ⇌ L-glutamate + D-4-hydroxy-2-oxoglutarate  (intracellular)
   Genes: TK_RS01280 [TK0260] or TK_RS11425 [TK2268]

13. D-4-Hydroxy-2-oxoglutarate glyoxylate-lyase (MNXR56317_i), EC 4.1.1.3, 4.1.2.14, 4.1.3.16
   pyruvate + glyoxylate ⇌ D-4-hydroxy-2-oxoglutarate  (intracellular)
   Genes: TK_RS08110 [TK1625]

14. D-Aspartate:2-oxoglutarate aminotransferase (MNXR59767_i), EC 2.6.1.21
   4-hydroxy-L-glutamate(1-) + oxaloacetate ⇌ D-4-hydroxy-2-oxoglutarate + D-aspartate(1-)  (intracellular)
   Genes: TK_RS01280 [TK0260] or TK_RS11425 [TK2268]

15. L-Glutamine amidohydrolase (MNXR32746_i), EC 1.4.1.13, 1.4.7.1, 3.5.1.2, 3.5.1.38, 4.3.3.6, 6.3.5.4, 6.3.5.5
   H2O + L-glutamine zwitterion ⇌ NH4(+) + L-glutamate  (intracellular)
   Genes: glnA [TK1796] or MetaCyc_GH72_219_MONOMER or MetaCyc_GH72_683_MONOMER or MetaCyc_GH72_963_MONOMER or MetaCyc_GH72_2116_MONOMER

16. N2-Acetyl-L-ornithine:L-glutamate N-acetyltransferase (MNXR33559_i), EC 2.3.1.35
   L-ornithinium(1+) + N-acetyl-L-glutamate(2-) ⇌ N(2)-acetyl-L-ornithine zwitterion + L-glutamate  (intracellular)
   Genes: TK_RS01545 [TK0313]

17. N2-Acetyl-L-ornithine amidohydrolase (MNXR437_i), EC 3.5.1.14, 3.5.1.16
   H2O + N(2)-acetyl-L-ornithine zwitterion ⇌ L-ornithinium(1+) + acetate  (intracellular)
   Genes: TK_RS01545 [TK0313] or MetaCyc_GH72_319_MONOMER

18. Carbamoyl-phosphate:L-ornithine carbamoyltransferase (MNXR3940_i), EC 2.1.3.3
   H(+) + L-citrulline zwitterion + phosphate ⇌ L-ornithinium(1+) + carbamoyl phosphate(2-)  (intracellular)
   Genes: argF [TK0871] or MetaCyc_GH72_884_MONOMER

19. L-Arginine amidinohydrolase (MNXR780_i), EC 3.5.3.1
   H2O + L-argininium(1+) ⇌ L-ornithinium(1+) + urea  (intracellular)
   Genes: MetaCyc_GH72_242_MONOMER or MetaCyc_GH72_482_MONOMER

20. Agmatine amidinohydrolase (MNXR558_i), EC 3.5.3.11
   H2O + agmatinium(2+) ⇌ urea + putrescine  (intracellular)
   Genes: speB [TK0240] or speB [TK0882] or MetaCyc_GH72_895_MONOMER

21. S-adenosylmethioninamine:putrescine 3-aminopropyltransferase (MNXR4892_i), EC 2.5.1.16
   H(+) + spermidine(3+) + 5'-S-methyl-5'-thioadenosine ⇌ putrescine + S-adenosylmethioninaminium  (intracellular)
   Genes: speE [TK0147] or MetaCyc_GH72_149_MONOMER

22. S-adenosyl-L-methionine carboxy-lyase [(5-deoxy-5-adenosyl)(3-aminopropyl)methylsulfonium-forming] (MNXR484_i), EC 4.1.1.50
   H(+) + S-adenosyl-L-methionine ⇌ CO(2) + S-adenosylmethioninaminium  (intracellular)
   Genes: speD [TK1592] or MetaCyc_GH72_1624_MONOMER

23. S-adenosylmethioninamine:spermidine 3-aminopropyltransferase (MNXR4895_i), EC 2.5.1.16, 2.5.1.22
   H(+) + 5'-S-methyl-5'-thioadenosine + spermine(4+) ⇌ spermidine(3+) + S-adenosylmethioninaminium  (intracellular)
   Genes: speE [TK0147]

24. ATP:carbamate phosphotransferase (MNXR1064_i), EC 2.7.2.2
   2 H(+) + carbamoyl phosphate(2-) + ADP ⇌ CO(2) + NH4(+) + ATP  (intracellular)
   Genes: arcC [TK2158] or MetaCyc_GH72_2203_MONOMER

25. L-arginine carboxy-lyase (agmatine-forming) (MNXR778_i), EC 4.1.1.19
   H(+) + L-argininium(1+) ⇌ CO(2) + agmatinium(2+)  (intracellular)
   Genes: TK_RS00730 [TK0149] or MetaCyc_GH72_151_MONOMER

26. Carbon-dioxide:ammonia ligase (ADP-forming,carbamate-phosphorylating) (MNXR6370_i), EC 6.3.4.16
   3 H(+) + carbamoyl phosphate(2-) + 2 ADP + phosphate ⇌ CO(2) + NH4(+) + H2O + 2 ATP  (intracellular)
   Genes: arcC [TK2158]

27. urea-1-carboxylate amidohydrolase (MNXR681_i), EC 3.5.1.54
   3 H(+) + urea-1-carboxylate + H2O ⇌ 2 CO(2) + 2 NH4(+)  (intracellular)
   Genes: MetaCyc_GH72_338_MONOMER or MetaCyc_GH72_339_MONOMER

28. N-Acetylputrescine acetylhydrolase (MNXR6538_i), EC 3.5.1.62
   putrescine + acetate ⇌ N-acetylputrescinium + H2O  (intracellular)
   Genes: MetaCyc_GH72_136_MONOMER

29. N-acetyl-L-citrulline amidohydrolase (MNXR8886_i), EC 3.5.1.16, 3.5.1.-
   H2O + N-acetyl-L-citrullinate ⇌ L-citrulline zwitterion + acetate  (intracellular)
   Genes: TK_RS01545 [TK0313] or MetaCyc_GH72_319_MONOMER

30. L-Citrulline:L-aspartate ligase (AMP-forming) (MNXR783_i), EC 6.3.4.5
   H(+) + diphosphate(3-) + AMP + (N(omega)-L-arginino)succinate(1-) ⇌ L-citrulline zwitterion + ATP + L-aspartate(1-)  (intracellular)

31. acetyl-CoA:L-glutamate N-acetyltransferase (MNXR30582_i), EC 2.1.4.1, 2.3.1.1
   H(+) + CoA + N-acetyl-L-glutamate(2-) ⇌ acetyl-CoA(4-) + L-glutamate  (intracellular)

32. L-proline:(acceptor) oxidoreductase (MNXR56693_i), EC 1.5.99.8
   H(+) + AH2 + (S)-1-pyrroline-5-carboxylate ⇌ L-proline + an oxidized electron acceptor  (intracellular)
   Genes: TK0272 or TK0273 or MetaCyc_GH72_121_MONOMER or MetaCyc_GH72_122_MONOMER or MetaCyc_GH72_123_MONOMER or MetaCyc_GH72_124_MONOMER

33. ATP:N-acetyl-L-glutamate 5-phosphotransferase (MNXR382_i), EC 2.7.2.8
   ATP + N-acetyl-L-glutamate(2-) ⇌ N-acetyl-L-gamma-glutamyl phosphate(3-) + ADP  (intracellular)
   Genes: TK_RS12140 [TK0276] or MetaCyc_GH72_278_MONOMER

34. R03314 (MNXR2453_i)
   H(+) + H2O + (S)-1-pyrroline-5-carboxylate ⇌ L-glutamic 5-semialdehyde zwitterion  (intracellular)

35. ATP:L-arginine Nomega-phosphotransferase (MNXR6096_i), EC 2.7.3.3
   H(+) + N(omega)-phosphonato-L-arginine + ADP ⇌ ATP + L-argininium(1+)  (intracellular)
   Genes: MetaCyc_GH72_335_MONOMER

36. 2-(Nomega-L-arginino)succinate arginine-lyase (fumarate-forming) (MNXR782_i), EC 4.3.2.1
   L-argininium(1+) + fumarate(2-) ⇌ (N(omega)-L-arginino)succinate(1-)  (intracellular)
   Genes: MetaCyc_GH72_571_MONOMER

Genes: arcC, MetaCyc_GH72_2203_MONOMER, gdhA, TK_RS01280, TK_RS03320, gltA, TK_RS10395, TK_RS11425, MetaCyc_GH72_1456_MONOMER, MetaCyc_GH72_683_MONOMER, MetaCyc_GH72_2116_MONOMER, glnA, MetaCyc_GH72_1833_MONOMER, speE, MetaCyc_GH72_149_MONOMER, speD, MetaCyc_GH72_1624_MONOMER, argF, MetaCyc_GH72_884_MONOMER, TK_RS12140, MetaCyc_GH72_278_MONOMER, argC, MetaCyc_GH72_279_MONOMER, TK_RS01345, MetaCyc_GH72_277_MONOMER, TK_RS01545, MetaCyc_GH72_319_MONOMER, TK0272, TK0273, TK_RS08110, TK_RS00730, MetaCyc_GH72_151_MONOMER, speB, MetaCyc_GH72_895_MONOMER, MetaCyc_GH72_219_MONOMER, MetaCyc_GH72_963_MONOMER, MetaCyc_GH72_121_MONOMER, MetaCyc_GH72_122_MONOMER, MetaCyc_GH72_123_MONOMER, MetaCyc_GH72_124_MONOMER, MetaCyc_GH72_242_MONOMER, MetaCyc_GH72_482_MONOMER, MetaCyc_GH72_338_MONOMER, MetaCyc_GH72_339_MONOMER, MetaCyc_GH72_335_MONOMER, MetaCyc_GH72_136_MONOMER, MetaCyc_GH72_571_MONOMER